Biosynthesis of secondary metabolites - Achromobacter aegrifaciens (part 2 of 3)
KEGG pathway aaeg01110
Organism: Achromobacter aegrifaciens (Prokaryotes > Bacteria > Betaproteobacteria > Achromobacter)
The steps and any description are KEGG's general ones. This genome's genes are matched to them by orthology.

Riboflavin biosynthesis, plants and bacteria, GTP => riboflavin/FMN/FAD (module M00125, partly present):
Step 2: 2,5-Diamino-6-(5-phospho-D-ribosylamino)pyrimidin-4(3H)-one <=> 5-Amino-6-(5'-phosphoribosylamino)uracil. 2,5-Diamino-6-(5-phospho-D-ribosylamino)pyrimidin-4(3H)-one + H2O <=> 5-Amino-6-(5'-phosphoribosylamino)uracil + Ammonia (R03459, EC 3.5.4.26). Catalysed by diaminohydroxyphosphoribosylaminopyrimidine deaminase / 5-amino-6-(5-phosphoribosylamino)uracil reductase: ribD (RA224_29025).
Step 3: 5-Amino-6-(5'-phosphoribosylamino)uracil <=> 5-Amino-6-(5'-phospho-D-ribitylamino)uracil. 5-Amino-6-(5'-phospho-D-ribitylamino)uracil + NADP+ <=> 5-Amino-6-(5'-phosphoribosylamino)uracil + NADPH + H+ (R03458, EC 1.1.1.193). Catalysed by diaminohydroxyphosphoribosylaminopyrimidine deaminase / 5-amino-6-(5-phosphoribosylamino)uracil reductase: ribD.
Step 4: 5-Amino-6-(5'-phospho-D-ribitylamino)uracil <=> 5-Amino-6-(1-D-ribitylamino)uracil. Reaction R07280. No gene is listed for this step.
Step 5: New starting compound: D-Ribulose 5-phosphate <=> L-3,4-Dihydroxybutan-2-one 4-phosphate. D-Ribulose 5-phosphate <=> L-3,4-Dihydroxybutan-2-one 4-phosphate + Formate (R07281, EC 4.1.99.12). Catalysed by 3,4-dihydroxy 2-butanone 4-phosphate synthase: ribB (RA224_00200); 3,4-dihydroxy 2-butanone 4-phosphate synthase / GTP cyclohydrolase II: ribBA.
Step 6: 5-Amino-6-(1-D-ribitylamino)uracil + L-3,4-Dihydroxybutan-2-one 4-phosphate <=> 6,7-Dimethyl-8-(D-ribityl)lumazine. 5-Amino-6-(1-D-ribitylamino)uracil + L-3,4-Dihydroxybutan-2-one 4-phosphate <=> 6,7-Dimethyl-8-(D-ribityl)lumazine + 2 H2O + Orthophosphate (R04457, EC 2.5.1.78). Catalysed by 6,7-dimethyl-8-ribityllumazine synthase: ribH (RA224_04910).
Step 7: 6,7-Dimethyl-8-(D-ribityl)lumazine <=> Riboflavin. 2 6,7-Dimethyl-8-(D-ribityl)lumazine <=> Riboflavin + 5-Amino-6-(1-D-ribitylamino)uracil (R00066, EC 2.5.1.9). Catalysed by riboflavin synthase: RA224_19855.
Step 8: Riboflavin <=> FMN. ATP + Riboflavin <=> ADP + FMN (R00549, EC 2.7.1.26). Catalysed by riboflavin kinase / FMN adenylyltransferase: RA224_12710.
Step 9: FMN <=> FAD. ATP + FMN <=> Diphosphate + FAD (R00161, EC 2.7.7.2). Catalysed by riboflavin kinase / FMN adenylyltransferase: RA224_12710.

C5 isoprenoid biosynthesis, non-mevalonate pathway (module M00096, partly present):
Step 1: D-Glyceraldehyde 3-phosphate + Pyruvate <=> 1-Deoxy-D-xylulose 5-phosphate. Pyruvate + D-Glyceraldehyde 3-phosphate <=> 1-Deoxy-D-xylulose 5-phosphate + CO2 (R05636, EC 2.2.1.7). Catalysed by 1-deoxy-D-xylulose-5-phosphate synthase: dxs (RA224_23675).
Step 2: 1-Deoxy-D-xylulose 5-phosphate <=> 2-C-Methyl-D-erythritol 4-phosphate. 2-C-Methyl-D-erythritol 4-phosphate + NADP+ <=> 1-Deoxy-D-xylulose 5-phosphate + NADPH + H+ (R05688, EC 1.1.1.267). Catalysed by 1-deoxy-D-xylulose-5-phosphate reductoisomerase: RA224_18835.
Step 3: 2-C-Methyl-D-erythritol 4-phosphate <=> 4-(Cytidine 5'-diphospho)-2-C-methyl-D-erythritol. 2-C-Methyl-D-erythritol 4-phosphate + CTP <=> 4-(Cytidine 5'-diphospho)-2-C-methyl-D-erythritol + Diphosphate (R05633, EC 2.7.7.60). Catalysed by 2-C-methyl-D-erythritol 4-phosphate cytidylyltransferase: ispD (RA224_25550).
Step 4: 4-(Cytidine 5'-diphospho)-2-C-methyl-D-erythritol <=> 2-Phospho-4-(cytidine 5'-diphospho)-2-C-methyl-D-erythritol. 4-(Cytidine 5'-diphospho)-2-C-methyl-D-erythritol + ATP <=> 2-Phospho-4-(cytidine 5'-diphospho)-2-C-methyl-D-erythritol + ADP (R05634, EC 2.7.1.148). Catalysed by 4-diphosphocytidyl-2-C-methyl-D-erythritol kinase: ispE (RA224_04775).
Step 5: 2-Phospho-4-(cytidine 5'-diphospho)-2-C-methyl-D-erythritol <=> 2-C-Methyl-D-erythritol 2,4-cyclodiphosphate. 2-Phospho-4-(cytidine 5'-diphospho)-2-C-methyl-D-erythritol <=> 2-C-Methyl-D-erythritol 2,4-cyclodiphosphate + CMP (R05637, EC 4.6.1.12). Catalysed by 2-C-methyl-D-erythritol 2,4-cyclodiphosphate synthase: ispF (RA224_25545).
Step 6: 2-C-Methyl-D-erythritol 2,4-cyclodiphosphate <=> 1-Hydroxy-2-methyl-2-butenyl 4-diphosphate. 2-C-Methyl-D-erythritol 2,4-cyclodiphosphate + 2 Reduced ferredoxin <=> 1-Hydroxy-2-methyl-2-butenyl 4-diphosphate + H2O + 2 Oxidized ferredoxin (R08689, EC 1.17.7.1). Catalysed by (E)-4-hydroxy-3-methylbut-2-enyl-diphosphate synthase: ispG (RA224_22265). Alternatively: 1-Hydroxy-2-methyl-2-butenyl 4-diphosphate + H2O + Oxidized flavodoxin <=> 2-C-Methyl-D-erythritol 2,4-cyclodiphosphate + Reduced flavodoxin (R10859, EC 1.17.7.3). Catalysed by (E)-4-hydroxy-3-methylbut-2-enyl-diphosphate synthase: ispG.
Step 7: 1-Hydroxy-2-methyl-2-butenyl 4-diphosphate <=> Isopentenyl diphosphate. 1-Hydroxy-2-methyl-2-butenyl 4-diphosphate + 2 Reduced ferredoxin + 2 H+ <=> Isopentenyl diphosphate + 2 Oxidized ferredoxin + H2O (R05884, EC 1.17.7.4). Catalysed by 4-hydroxy-3-methylbut-2-en-1-yl diphosphate reductase: ispH (RA224_23935).
Step 8: Isopentenyl diphosphate <=> Dimethylallyl diphosphate. Reaction R01123. No gene is listed for this step.

Lysine biosynthesis, DAP aminotransferase pathway, aspartate => lysine (module M00527, partly present):
Step 1: L-Aspartate <=> 4-Phospho-L-aspartate. Reaction R00480 (RA224_10380), as in step 1 of module M00018.
Step 2: 4-Phospho-L-aspartate <=> L-Aspartate 4-semialdehyde. Reaction R02291 (asd), as in step 2 of module M00018.
Step 3: L-Aspartate 4-semialdehyde <=> (2S,4S)-4-Hydroxy-2,3,4,5-tetrahydrodipicolinate. L-Aspartate 4-semialdehyde + Pyruvate <=> (2S,4S)-4-Hydroxy-2,3,4,5-tetrahydrodipicolinate + H2O (R10147, EC 4.3.3.7). Catalysed by 4-hydroxy-tetrahydrodipicolinate synthase: RA224_03400, RA224_03805, dapA (RA224_10085), RA224_25165, RA224_26900, dapA (RA224_31395).
Step 4: (2S,4S)-4-Hydroxy-2,3,4,5-tetrahydrodipicolinate <=> 2,3,4,5-Tetrahydrodipicolinate. 2,3,4,5-Tetrahydrodipicolinate + NAD+ + H2O <=> (2S,4S)-4-Hydroxy-2,3,4,5-tetrahydrodipicolinate + NADH + H+ (R04198, EC 1.17.1.8). Catalysed by 4-hydroxy-tetrahydrodipicolinate reductase: dapB (RA224_27020). Alternatively: 2,3,4,5-Tetrahydrodipicolinate + NADP+ + H2O <=> (2S,4S)-4-Hydroxy-2,3,4,5-tetrahydrodipicolinate + NADPH + H+ (R04199, EC 1.17.1.8). Catalysed by 4-hydroxy-tetrahydrodipicolinate reductase: dapB.
Step 5: 2,3,4,5-Tetrahydrodipicolinate <=> LL-2,6-Diaminoheptanedioate. Reaction R07613. No gene is listed for this step.
Step 6: LL-2,6-Diaminoheptanedioate <=> meso-2,6-Diaminoheptanedioate (R02735, EC 5.1.1.7). Catalysed by diaminopimelate epimerase: dapF (RA224_31055).
Step 7: meso-2,6-Diaminoheptanedioate <=> L-Lysine. meso-2,6-Diaminoheptanedioate <=> L-Lysine + CO2 (R00451, EC 4.1.1.20). Catalysed by diaminopimelate decarboxylase: lysA (RA224_12345), lysA (RA224_31535).

Trehalose biosynthesis, D-glucose-1P => trehalose (module M00565, partly present):
Step 1: D-Glucose 1-phosphate <=> ADP-glucose. Reaction R00948. No gene is listed for this step.
Step 2: ADP-glucose <=> Amylose. ADP-glucose + Amylose <=> ADP + Amylose (R02421, EC 2.4.1.21). Catalysed by starch synthase: glgA (RA224_16950).
Step 3: Amylose <=> Starch (R02110, EC 2.4.1.18). Catalysed by 1,4-alpha-glucan branching enzyme: glgB (RA224_16935).
Step 4: Starch <=> Maltodextrin. Starch + n H2O <=> (n+1) Maltodextrin (R11261, EC 3.2.1.68). Catalysed by isoamylase: glgX (RA224_16930).
Step 5: Maltodextrin <=> 1-alpha-D-[(1->4)-alpha-D-Glucosyl](n-1)-alpha-D-glucopyranoside (R01824, EC 5.4.99.15). Catalysed by (1->4)-alpha-D-glucan 1-alpha-D-glucosylmutase: treY (RA224_16915).
Step 6: 1-alpha-D-[(1->4)-alpha-D-Glucosyl](n-1)-alpha-D-glucopyranoside <=> alpha,alpha-Trehalose. 1-alpha-D-[(1->4)-alpha-D-Glucosyl](n-1)-alpha-D-glucopyranoside + H2O <=> alpha,alpha-Trehalose + Maltodextrin (R11256, EC 3.2.1.141). Catalysed by maltooligosyltrehalose trehalohydrolase: treZ (RA224_16925).

Ornithine-ammonia cycle (module M00978, partly present):
Step 1: Ammonia <=> L-Glutamine. ATP + L-Glutamate + Ammonia <=> ADP + Orthophosphate + L-Glutamine (R00253, EC 6.3.1.2). Catalysed by glutamine synthetase: RA224_32070.
Step 2: L-Glutamine <=> Carbamoyl phosphate. 2 ATP + L-Glutamine + HCO3- + H2O <=> 2 ADP + Orthophosphate + L-Glutamate + Carbamoyl phosphate (R00575, EC 6.3.5.5). Catalysed by carbamoyl-phosphate synthase large subunit: carB (RA224_07610); carbamoyl-phosphate synthase small subunit: carA (RA224_07605).
Step 3: Carbamoyl phosphate <=> L-Citrulline. Carbamoyl phosphate + L-Ornithine <=> Orthophosphate + L-Citrulline (R01398, EC 2.1.3.3). Catalysed by ornithine carbamoyltransferase: argF (RA224_22970).
Step 4: L-Citrulline <=> N-(L-Arginino)succinate. ATP + L-Citrulline + L-Aspartate <=> AMP + Diphosphate + N-(L-Arginino)succinate (R01954, EC 6.3.4.5). Catalysed by argininosuccinate synthase: argG (RA224_23000).
Step 5: N-(L-Arginino)succinate <=> L-Arginine. N-(L-Arginino)succinate <=> Fumarate + L-Arginine (R01086, EC 4.3.2.1). Catalysed by argininosuccinate lyase: RA224_03890, argH (RA224_19645).
Step 6: L-Arginine <=> CO2 + Ammonia. Reaction R13308. No gene is listed for this step.

C10-C20 isoprenoid biosynthesis, bacteria (module M00364, partly present):
Step 1: Dimethylallyl diphosphate + Isopentenyl diphosphate <=> Geranyl diphosphate. Dimethylallyl diphosphate + Isopentenyl diphosphate <=> Diphosphate + Geranyl diphosphate (R01658, EC 2.5.1.1). Catalysed by farnesyl diphosphate synthase: RA224_23680.
Step 2: Geranyl diphosphate + Isopentenyl diphosphate <=> trans,trans-Farnesyl diphosphate. Geranyl diphosphate + Isopentenyl diphosphate <=> Diphosphate + trans,trans-Farnesyl diphosphate (R02003, EC 2.5.1.10). Catalysed by farnesyl diphosphate synthase: RA224_23680.
Step 3: trans,trans-Farnesyl diphosphate + Isopentenyl diphosphate <=> Geranylgeranyl diphosphate. Reaction R02061. No gene is listed for this step.

Further reactions:
3-Oxo-OPC8-CoA <=> OPC6-CoA. OPC6-CoA + Acetyl-CoA <=> CoA + 3-Oxo-OPC8-CoA (R07891, EC 2.3.1.16). Catalysed by acetyl-CoA acyltransferase: RA224_15020, RA224_10575, RA224_13395, RA224_14765.
3-Oxo-OPC6-CoA <=> OPC4-CoA. OPC4-CoA + Acetyl-CoA <=> CoA + 3-Oxo-OPC6-CoA (R07895, EC 2.3.1.16). Catalysed by acetyl-CoA acyltransferase: RA224_15020, RA224_10575, RA224_13395, RA224_14765.
3-Oxo-OPC4-CoA <=> (+)-7-Isojasmonic acid CoA. (+)-7-Isojasmonic acid CoA + Acetyl-CoA <=> CoA + 3-Oxo-OPC4-CoA (R07899, EC 2.3.1.16). Catalysed by acetyl-CoA acyltransferase: RA224_15020, RA224_10575, RA224_13395, RA224_14765.
Geranylgeranyl diphosphate <=> Prephytoene diphosphate. 2 Geranylgeranyl diphosphate <=> Diphosphate + Prephytoene diphosphate (R02065, EC 2.5.1.32). Catalysed by 15-cis-phytoene synthase: hpnD (RA224_12195).
Prephytoene diphosphate <=> 15-cis-Phytoene. Prephytoene diphosphate <=> Diphosphate + 15-cis-Phytoene (R04218, EC 2.5.1.32). Catalysed by 15-cis-phytoene synthase: hpnD.
Acetyl-CoA <=> Acetoacetyl-CoA. 2 Acetyl-CoA <=> CoA + Acetoacetyl-CoA (R00238, EC 2.3.1.16, 2.3.1.9). Catalysed by acetyl-CoA C-acetyltransferase: RA224_00455, RA224_10595, RA224_11005, RA224_14600, RA224_15020, bktB (RA224_20815); acetyl-CoA acyltransferase: RA224_15020, RA224_10575, RA224_13395, RA224_14765.
trans-Anhydromevalonate 5-phosphate <=> Isopentenyl phosphate. trans-Anhydromevalonate 5-phosphate <=> Isopentenyl phosphate + CO2 (R12895, EC 4.1.1.126). Catalysed by flavin prenyltransferase: RA224_29645.
(5S,6S)-6-Amino-5-hydroxycyclohexa-1,3-diene-1-carboxylate <=> (1R,6S)-6-Amino-5-oxocyclohex-2-ene-1-carboxylate (R09707, EC 5.3.3.17). Catalysed by trans-2,3-dihydro-3-hydroxyanthranilate isomerase: RA224_21290.
2-Succinylbenzoyl-CoA <=> 1,4-Dihydroxy-2-naphthoyl-CoA. 2-Succinylbenzoyl-CoA <=> 1,4-Dihydroxy-2-naphthoyl-CoA + H2O (R07263, EC 4.1.3.36). Catalysed by naphthoate synthase: RA224_03660.
Demethylmenaquinol <=> Menaquinol. Demethylmenaquinol + S-Adenosyl-L-methionine <=> Menaquinol + S-Adenosyl-L-homocysteine (R09736, EC 2.1.1.163). Catalysed by demethylmenaquinone methyltransferase / 2-methoxy-6-polyprenyl-1,4-benzoquinol methylase: ubiE.
D-Fructose 6-phosphate <=> D-Mannose 6-phosphate. D-Mannose 6-phosphate <=> D-Fructose 6-phosphate (R00772, EC 5.3.1.8). Catalysed by mannose-1-phosphate guanylyltransferase / mannose-6-phosphate isomerase: RA224_10675.
D-Mannose 6-phosphate <=> D-Mannose 1-phosphate (R01818, EC 5.4.2.8). Catalysed by phosphomannomutase / phosphoglucomutase: RA224_04685, RA224_10700.
D-Mannose 1-phosphate <=> GDP-mannose. GTP + D-Mannose 1-phosphate <=> Diphosphate + GDP-mannose (R00885, EC 2.7.7.13). Catalysed by mannose-1-phosphate guanylyltransferase / mannose-6-phosphate isomerase: RA224_10675.
Anthranilate <=> Anthraniloyl-CoA. ATP + Anthranilate + CoA <=> AMP + Diphosphate + Anthraniloyl-CoA (R00982, EC 6.2.1.32). Catalysed by 2-aminobenzoate-CoA ligase: RA224_29520.
Anthraniloyl-CoA <=> 2-Methylquinolin-4-ol. Anthraniloyl-CoA + 2 Malonyl-CoA <=> 2-Methylquinolin-4-ol + 3 CO2 + 3 CoA (R12049, EC 2.3.1.-). Catalysed by acyl carrier protein: RA224_21000, RA224_21005, acpP (RA224_25085).
Indoleglycerol phosphate <=> Indole. Indoleglycerol phosphate <=> Indole + D-Glyceraldehyde 3-phosphate (R02340, EC 4.2.1.20). Catalysed by tryptophan synthase alpha chain: trpA; tryptophan synthase beta chain: trpB.
L-Methionine <=> S-Adenosyl-L-methionine. Orthophosphate + Diphosphate + S-Adenosyl-L-methionine <=> ATP + L-Methionine + H2O (R00177, EC 2.5.1.6). Catalysed by S-adenosylmethionine synthetase: metK (RA224_31040).
Phosphoenolpyruvate <=> 3-Phosphonopyruvate (R00661, EC 5.4.2.9). Catalysed by phosphoenolpyruvate phosphomutase: RA224_08265.
L-Serine <=> O-Acetyl-L-serine. L-Serine + Acetyl-CoA <=> O-Acetyl-L-serine + CoA (R00586, EC 2.3.1.30). Catalysed by serine O-acetyltransferase: epsC (RA224_10715).
Prephenate <=> L-Arogenate. Oxaloacetate + L-Arogenate <=> L-Aspartate + Prephenate (R01731, EC 2.6.1.57). Catalysed by aromatic-amino-acid transaminase: RA224_03480, RA224_13280.
Siroheme <=> 12,18-Didecarboxysiroheme. Siroheme <=> 12,18-Didecarboxysiroheme + 2 CO2 (R12000, EC 4.1.1.111). Catalysed by siroheme decarboxylase: RA224_26530, RA224_26535, RA224_26540.
L-Arogenate <=> L-Phenylalanine. L-Arogenate <=> L-Phenylalanine + H2O + CO2 (R00691, EC 4.2.1.51). Catalysed by chorismate mutase / prephenate dehydratase: pheA.
L-Glutamate + L-Cysteine => gamma-L-Glutamyl-L-cysteine. ATP + L-Glutamate + L-Cysteine <=> ADP + Orthophosphate + gamma-L-Glutamyl-L-cysteine (R00894, EC 6.3.2.2). Catalysed by glutamate---cysteine ligase: gshA (RA224_02285).
L-Histidine => Hercynine. L-Histidine + 3 S-Adenosyl-L-methionine + H+ <=> Hercynine + 3 S-Adenosyl-L-homocysteine (R01169, EC 2.1.1.44). Catalysed by L-histidine Nalpha-methyltransferase: egtD (RA224_23120).
trans,trans-Farnesyl diphosphate <=> di-trans,poly-cis-Undecaprenyl diphosphate. trans,trans-Farnesyl diphosphate + 8 Isopentenyl diphosphate <=> di-trans,poly-cis-Undecaprenyl diphosphate + 8 Diphosphate (R06447, EC 2.5.1.31). Catalysed by undecaprenyl diphosphate synthase: uppS (RA224_18845).
trans,trans-Farnesyl diphosphate <=> all-trans-Octaprenyl diphosphate. trans,trans-Farnesyl diphosphate + 5 Isopentenyl diphosphate <=> all-trans-Octaprenyl diphosphate + 5 Diphosphate (R09248, EC 2.5.1.90). Catalysed by octaprenyl-diphosphate synthase: ispB (RA224_30140).
S-Farnesyl protein <=> Protein C-terminal S-farnesyl-L-cysteine. S-Farnesyl protein + H2O <=> Protein C-terminal S-farnesyl-L-cysteine + Peptide (R09845, EC 3.4.24.84). Catalysed by STE24 endopeptidase: RA224_24055.
Acyl-carrier protein + Malonyl-CoA <=> Malonyl-[acyl-carrier protein]. Malonyl-CoA + Acyl-carrier protein <=> CoA + Malonyl-[acyl-carrier protein] (R01626, EC 2.3.1.39). Catalysed by [acyl-carrier-protein] S-malonyltransferase: fabD (RA224_25095).
Acetyl-CoA <=> Malonyl-CoA. ATP + Acetyl-CoA + HCO3- <=> ADP + Orthophosphate + Malonyl-CoA (R00742, EC 6.4.1.2). Catalysed by acetyl-CoA carboxylase, biotin carboxylase subunit: RA224_07820, RA224_22130, RA224_25365, accC (RA224_29275); acetyl-CoA carboxylase carboxyl transferase subunit alpha: RA224_10370; acetyl-CoA carboxylase carboxyl transferase subunit beta: accD (RA224_25185); acetyl-CoA carboxylase biotin carboxyl carrier protein: RA224_07825, accB (RA224_29280).
Acetaldehyde <=> Acetate. Acetaldehyde + NAD+ + H2O <=> Acetate + NADH + H+ (R00710, EC 1.2.1.3). Catalysed by aldehyde dehydrogenase (NAD+): RA224_19860, RA224_30370.
Acetate <=> Acetyl-CoA. ATP + Acetate + CoA <=> AMP + Diphosphate + Acetyl-CoA (R00235, EC 6.2.1.1). Catalysed by acetyl-CoA synthetase: RA224_20760, RA224_24750, acs (RA224_24925).
Propanoyl-CoA + Acetyl-CoA <=> 2-Methylacetoacetyl-CoA. Propanoyl-CoA + Acetyl-CoA <=> CoA + 2-Methylacetoacetyl-CoA (R00927, EC 2.3.1.16). Catalysed by acetyl-CoA acyltransferase: RA224_15020, RA224_10575, RA224_13395, RA224_14765.
Acetaldehyde <=> Acetate. Acetaldehyde + NADP+ + H2O <=> Acetate + NADPH + H+ (R00711, EC 1.2.1.-). Catalysed by aldehyde dehydrogenase: RA224_01635.
Malonyl-CoA <=> Dodecanoyl-[acyl-carrier protein]. Malonyl-CoA + Acetyl-CoA <=> Dodecanoyl-[acyl-carrier protein] (R11671). Catalysed by 3-oxoacyl-[acyl-carrier protein] reductase: RA224_02550, RA224_03405, RA224_05405, RA224_06095, RA224_07985, RA224_08390, RA224_12210, RA224_15975, RA224_16455, RA224_19870, RA224_20365, fabG (RA224_21065), fabG (RA224_24330), fabG (RA224_25090), RA224_28140, RA224_28360, RA224_29445, RA224_29605, RA224_30375; enoyl-[acyl-carrier protein] reductase I: fabI (RA224_07065), fabI (RA224_28940); [acyl-carrier-protein] S-malonyltransferase: fabD.
4-Hydroxybenzoyl-CoA <=> 4-Hydroxybenzoate. 4-Hydroxybenzoyl-CoA + H2O <=> 4-Hydroxybenzoate + CoA (R01301, EC 3.1.2.23). Catalysed by 4-hydroxybenzoyl-CoA thioesterase: RA224_29515.
L-Aspartate <=> Oxaloacetate. L-Aspartate + 2-Oxoglutarate <=> Oxaloacetate + L-Glutamate (R00355, EC 2.6.1.1). Catalysed by aspartate aminotransferase: RA224_15500.
Pyruvate <=> Phosphoenolpyruvate. ATP + Pyruvate + H2O <=> AMP + Phosphoenolpyruvate + Orthophosphate (R00199, EC 2.7.9.2). Catalysed by pyruvate, water dikinase: ppsA (RA224_18770).
Pyruvate <=> Phosphoenolpyruvate. ATP + Pyruvate <=> ADP + Phosphoenolpyruvate (R00200, EC 2.7.1.40). Catalysed by pyruvate kinase: pyk (RA224_27980).
Pyruvate <=> Acetyl-CoA. Pyruvate + CoA + NAD+ <=> Acetyl-CoA + CO2 + NADH + H+ (R00209, EC 1.2.1.104). Catalysed by pyruvate dehydrogenase E1 component: aceE (RA224_19260), aceE (RA224_20865), mdeB (RA224_24645); dihydrolipoyl dehydrogenase: RA224_16110, lpdA; pyruvate dehydrogenase E2 component (dihydrolipoyllysine-residue acetyltransferase): aceF (RA224_19255), RA224_29495.
Oxaloacetate <=> Phosphoenolpyruvate. GTP + Oxaloacetate <=> GDP + Phosphoenolpyruvate + CO2 (R00431, EC 4.1.1.32). Catalysed by phosphoenolpyruvate carboxykinase (GTP): RA224_20755.
Oxaloacetate <=> Phosphoenolpyruvate. ITP + Oxaloacetate <=> IDP + Phosphoenolpyruvate + CO2 (R00726, EC 4.1.1.32). Catalysed by phosphoenolpyruvate carboxykinase (GTP): RA224_20755.
4-Coumarate <=> 4-Hydroxystyrene. 4-Coumarate <=> 4-Hydroxystyrene + CO2 (R02952, EC 4.1.1.102). Catalysed by flavin prenyltransferase: RA224_29645.
L-Tyrosine <=> 3-(4-Hydroxyphenyl)pyruvate. L-Tyrosine + 2-Oxoglutarate <=> 3-(4-Hydroxyphenyl)pyruvate + L-Glutamate (R00734, EC 2.6.1.1, 2.6.1.57, 2.6.1.9). Catalysed by aspartate aminotransferase: RA224_15500; histidinol-phosphate aminotransferase: hisC; aromatic-amino-acid transaminase: RA224_03480, RA224_13280.
Dimethylallyl diphosphate <=> tRNA containing 6-isopentenyladenosine. Dimethylallyl diphosphate + tRNA adenine <=> Diphosphate + tRNA containing 6-isopentenyladenosine (R01122, EC 2.5.1.75). Catalysed by tRNA dimethylallyltransferase: miaA (RA224_27800).
Dimethylallyl diphosphate <=> 1-Hydroxy-2-methyl-2-butenyl 4-diphosphate. Dimethylallyl diphosphate + 2 Oxidized ferredoxin + H2O <=> 1-Hydroxy-2-methyl-2-butenyl 4-diphosphate + 2 Reduced ferredoxin + 2 H+ (R08210, EC 1.17.7.4). Catalysed by 4-hydroxy-3-methylbut-2-en-1-yl diphosphate reductase: ispH.
Menaquinone <=> Menaquinol. Menaquinone + H+ + NADH <=> Menaquinol + NAD+ (R02964, EC 1.6.5.2). Catalysed by NAD(P)H dehydrogenase (quinone): RA224_03880, RA224_05340; NAD(P)H dehydrogenase (quinone): RA224_08745.
Isochorismate <=> Salicylate. Isochorismate <=> Salicylate + Pyruvate (R06602, EC 4.2.99.21). Catalysed by isochorismate pyruvate lyase: RA224_29335.
Phylloquinol <=> Phylloquinone. Phylloquinone + NADH + H+ <=> Phylloquinol + NAD+ (R03816, EC 1.6.5.2). Catalysed by NAD(P)H dehydrogenase (quinone): RA224_03880, RA224_05340; NAD(P)H dehydrogenase (quinone): RA224_08745.
2-Oxoglutarate <=> Succinyl-CoA. 2-Oxoglutarate + CoA + NAD+ <=> Succinyl-CoA + CO2 + NADH + H+ (R08549, EC 1.2.1.105). Catalysed by 2-oxoglutarate dehydrogenase E1 component: RA224_24610; dihydrolipoyl dehydrogenase: RA224_16110, lpdA; 2-oxoglutarate dehydrogenase E2 component (dihydrolipoamide succinyltransferase): odhB (RA224_24605).
L-Glutamate <=> 2-Oxoglutarate. 2 L-Glutamate + NADP+ <=> L-Glutamine + 2-Oxoglutarate + NADPH + H+ (R00114, EC 1.4.1.13). Catalysed by glutamate synthase (NADPH) large chain: RA224_00940; glutamate synthase (NADPH) small chain: RA224_00935.
L-Glutamate <=> L-Glutamyl 5-phosphate. ATP + L-Glutamate <=> ADP + L-Glutamyl 5-phosphate (R00239, EC 2.7.2.11). Catalysed by glutamate 5-kinase: proB (RA224_30170).
L-Glutamate <=> N-Acetyl-L-glutamate. Acetyl-CoA + L-Glutamate <=> CoA + N-Acetyl-L-glutamate (R00259, EC 2.3.1.1). Catalysed by glutamate N-acetyltransferase / amino-acid N-acetyltransferase: argJ (RA224_02920); amino-acid N-acetyltransferase: argA (RA224_22780).
N-Acetyl-L-glutamate <=> N-Acetyl-L-glutamate 5-phosphate. ATP + N-Acetyl-L-glutamate <=> ADP + N-Acetyl-L-glutamate 5-phosphate (R02649, EC 2.7.2.8). Catalysed by acetylglutamate kinase: argB (RA224_30650).
L-Glutamate + L-Aspartate 4-semialdehyde <=> 2-Oxoglutarate + L-2,4-Diaminobutanoate (R06977, EC 2.6.1.76). Catalysed by diaminobutyrate-2-oxoglutarate transaminase: ectB (RA224_22400).
Uroporphyrinogen I <=> Coproporphyrinogen I. Uroporphyrinogen I <=> Coproporphyrinogen I + 4 CO2 (R04972, EC 4.1.1.37). Catalysed by uroporphyrinogen decarboxylase: hemE.
Heme <=> Heme O. Heme + H2O + trans,trans-Farnesyl diphosphate <=> Heme O + Diphosphate (R07411, EC 2.5.1.141). Catalysed by heme o synthase: cyoE (RA224_01025).
Heme O <=> Heme A. Heme O + H2O + 2 Acceptor <=> Heme A + 2 Reduced acceptor (R07412, EC 1.17.99.9). Catalysed by heme a synthase: RA224_01020.
3-Phospho-D-glycerate <=> 3-Phospho-D-glyceroyl phosphate. ATP + 3-Phospho-D-glycerate <=> ADP + 3-Phospho-D-glyceroyl phosphate (R01512, EC 2.7.2.3). Catalysed by phosphoglycerate kinase: RA224_07055.
3-Phospho-D-glycerate <=> 3-Phosphonooxypyruvate. 3-Phospho-D-glycerate + NAD+ <=> 3-Phosphonooxypyruvate + NADH + H+ (R01513, EC 1.1.1.95). Catalysed by D-3-phosphoglycerate dehydrogenase / 2-oxoglutarate reductase: serA (RA224_02395), RA224_12110, RA224_27210.
L-Serine <=> Pyruvate. L-Serine <=> Pyruvate + Ammonia (R00220, EC 4.3.1.17, 4.3.1.19). Catalysed by L-serine dehydratase: RA224_23775; threonine dehydratase: ilvA (RA224_17595), RA224_26615, ilvA (RA224_30490); L-serine/L-threonine ammonia-lyase: RA224_28925.
L-Serine <=> O-Phospho-L-serine. O-Phospho-L-serine + H2O <=> L-Serine + Orthophosphate (R00582, EC 3.1.3.3). Catalysed by phosphoserine phosphatase: serB (RA224_16165), serB (RA224_25560).
O-Phospho-L-serine <=> 3-Phosphonooxypyruvate. O-Phospho-L-serine + 2-Oxoglutarate <=> 3-Phosphonooxypyruvate + L-Glutamate (R04173, EC 2.6.1.52). Catalysed by phosphoserine aminotransferase: serC (RA224_03820), serC (RA224_24250).
L-Cystathionine <=> L-Homocysteine. L-Cystathionine + H2O <=> L-Homocysteine + Ammonia + Pyruvate (R01286, EC 4.4.1.13). Catalysed by cysteine-S-conjugate beta-lyase: metC (RA224_00510), metC (RA224_03395).
L-Homocysteine <=> L-Methionine. 5-Methyltetrahydrofolate + L-Homocysteine <=> Tetrahydrofolate + L-Methionine (R00946, EC 2.1.1.13). Catalysed by 5-methyltetrahydrofolate--homocysteine methyltransferase: metH (RA224_02485).
2-(2'-Methylthio)ethylmalic acid <=> 3-(2'-Methylthio)ethylmalic acid (R08620, EC 4.2.1.170). Catalysed by 3-isopropylmalate/(R)-2-methylmalate dehydratase large subunit: RA224_19400, leuC.
2-Oxo-5-methylthiopentanoic acid <=> Homomethionine. 2-Oxo-5-methylthiopentanoic acid + L-Amino acid <=> Homomethionine + 2-Oxo acid (R08622, EC 2.6.1.-). Catalysed by branched-chain amino acid aminotransferase: RA224_25290, RA224_27305.
L-Homocysteine <=> L-Methionine. 5-Methyltetrahydropteroyltri-L-glutamate + L-Homocysteine <=> Tetrahydropteroyltri-L-glutamate + L-Methionine (R04405, EC 2.1.1.14). Catalysed by 5-methyltetrahydropteroyltriglutamate--homocysteine methyltransferase: RA224_20100, metE (RA224_23485).
D-Glycerate <=> 2-Phospho-D-glycerate. D-Glycerate + ATP <=> 2-Phospho-D-glycerate + ADP (R08572, EC 2.7.1.165). Catalysed by glycerate 2-kinase: RA224_27985.
2-Phospho-D-glycerate <=> Phosphoenolpyruvate. 2-Phospho-D-glycerate <=> Phosphoenolpyruvate + H2O (R00658, EC 4.2.1.11). Catalysed by enolase 1/2/3: eno (RA224_24775).
2-Phospho-D-glycerate <=> 3-Phospho-D-glycerate (R01518, EC 5.4.2.11). Catalysed by 2,3-bisphosphoglycerate-dependent phosphoglycerate mutase: gpmA (RA224_30235); 2,3-bisphosphoglycerate-dependent phosphoglycerate mutase: RA224_07620.
Ammonia <=> L-Glutamine. L-Glutamine + H2O <=> L-Glutamate + Ammonia (R00256, EC 3.5.1.2, 6.3.5.5). Catalysed by glutaminase: glsA (RA224_09170); carbamoyl-phosphate synthase large subunit: carB; carbamoyl-phosphate synthase small subunit: carA.
L-Proline <=> (S)-1-Pyrroline-5-carboxylate. L-Proline + NAD+ <=> (S)-1-Pyrroline-5-carboxylate + NADH + H+ (R01248, EC 1.5.1.2). Catalysed by pyrroline-5-carboxylate reductase: proC (RA224_16560).
L-Proline <=> (S)-1-Pyrroline-5-carboxylate. L-Proline + NADP+ <=> (S)-1-Pyrroline-5-carboxylate + NADPH + H+ (R01251, EC 1.5.1.2). Catalysed by pyrroline-5-carboxylate reductase: proC.
L-Proline <=> (S)-1-Pyrroline-5-carboxylate. L-Proline + Quinone <=> (S)-1-Pyrroline-5-carboxylate + Hydroquinone (R01253, EC 1.5.5.2). Catalysed by proline dehydrogenase: RA224_20960; RHH-type transcriptional regulator, proline utilization regulon repressor / proline dehydrogenase / delta 1-pyrroline-5-carboxylate dehydrogenase: putA (RA224_12495).
ATP + Glycerol <=> ADP + sn-Glycerol 3-phosphate (R00847, EC 2.7.1.30). Catalysed by glycerol kinase: glpK (RA224_02775).
Links Glycerol and Glycerone. Glycerol + NAD+ <=> Glycerone + NADH + H+ (R01034, EC 1.1.1.6). Catalysed by glycerol dehydrogenase: RA224_08030, RA224_26380.
Links D-Glyceraldehyde and D-Glycerate. D-Glyceraldehyde + NAD+ + H2O <=> D-Glycerate + NADH + H+ (R01752, EC 1.2.1.3). Catalysed by aldehyde dehydrogenase (NAD+): RA224_19860, RA224_30370.
CDP-diacylglycerol <=> Phosphatidylserine. CDP-diacylglycerol + L-Serine <=> CMP + Phosphatidylserine (R01800, EC 2.7.8.8). Catalysed by CDP-diacylglycerol---serine O-phosphatidyltransferase: pssA (RA224_26640).
